AGORA2 Bacillus thuringiensis serovar huazhongensis BGSC 4BD1: NAD metabolism
Organism: Bacillus thuringiensis serovar huazhongensis BGSC 4BD1
15 reactions and 15 genes.

1. L-aspartate oxidase, EC 1.4.3.16
   L-aspartate + H2O + O2 → Hydrogen peroxide + Ammonium + Oxaloacetate  (cytosol)
   Genes: BTHUR0011_RS21665

2. L-aspartate oxidase, EC 1.4.3.16
   L-aspartate + Fumarate → H+ + Iminoaspartate + Succinate  (cytosol)

3. quinolinate synthase, EC 4.1.99.-
   Dihydroxyacetone phosphate + Iminoaspartate → 2 H2O + phosphate + quinolinate(2-)  (cytosol)
   Genes: 527030.3.5961.peg

4. Nicotinate-Nucleotide Diphosphorylase (Carboxylating), EC 2.4.2.19
   2 H+ + 5-Phospho-alpha-D-ribose 1-diphosphate + quinolinate(2-) → CO2 + Nicotinate D-ribonucleotide + Diphosphate  (cytosol)
   Genes: 527030.3.5960.peg

5. Nicotinate-Nucleotide Adenylyltransferase, EC 2.7.7.1, 2.7.7.18
   ATP + H+ + Nicotinate D-ribonucleotide → Deamino-NAD+ + Diphosphate  (cytosol)
   Genes: 527030.3.5766.peg

6. NAD synthase (nh3), EC 6.3.1.5, 6.3.5.1
   ATP + Deamino-NAD+ + Ammonium → AMP + H+ + NAD+ + Diphosphate  (cytosol)
   Genes: 527030.3.3327.peg

7. Nicotinate-nucleotide dimethylbenzimidazole phosphoribosyltransferase, EC 2.4.2.21
   5,6-Dimethylbenzimidazole + Nicotinate D-ribonucleotide → N1-(5-Phospho-alpha-D-ribosyl)-5,6-dimethylbenzimidazole + H+ + Nicotinate  (cytosol)

8. NAPRTase, EC 2.4.2.11
   H+ + Nicotinate + 5-Phospho-alpha-D-ribose 1-diphosphate → Nicotinate D-ribonucleotide + Diphosphate  (cytosol)
   Genes: BTHUR0011_RS22465 or BTHUR0011_RS02695

9. Nicotinate D-Ribonucleotide Phosphohydrolase, EC 3.1.3.-, 3.1.3.5
   H2O + Nicotinate D-ribonucleotide → Nicotinate D-ribonucleoside + phosphate  (cytosol)
   Genes: BTHUR0011_RS19020 or BTHUR0011_RS14560

10. nucleotide phosphatase, EC 2.4.2.1
   H+ + Nicotinate + alpha-D-Ribose 1-phosphate ⇌ Nicotinate D-ribonucleoside + phosphate  (cytosol)
   Genes: BTHUR0011_RS19090 or BTHUR0011_RS06840 or BTHUR0011_RS24720

11. L-aspartate oxidase, EC 1.4.3.16
   L-aspartate + O2 → Hydrogen peroxide + H+ + Iminoaspartate  (cytosol)
   Genes: 527030.3.5959.peg

12. NAD Kinase, EC 2.7.1.23
   ATP + NAD+ → ADP + H+ + NADP+  (cytosol)
   Genes: BTHUR0011_RS05575

13. NAD kinase (dTTP), EC 2.7.1.23
   dTTP + NAD+ → dTDP + H+ + NADP+  (cytosol)
   Genes: BTHUR0011_RS05575

14. Purine-Nucleoside Phosphorylase, EC 2.4.2.-, 2.4.2.1
   phosphate + N-Ribosylnicotinamide ⇌ H+ + Nicotinamide + alpha-D-Ribose 1-phosphate  (cytosol)
   Genes: (BTHUR0011_RS06840 or BTHUR0011_RS24720 or BTHUR0011_RS19090) or BTHUR0011_RS19090

15. nicotinamidase, EC 3.5.1.19
   H2O + Nicotinamide → Nicotinate + Ammonium  (cytosol)
   Genes: BTHUR0011_RS10420

Genes: BTHUR0011_RS21665, 527030.3.5959.peg, BTHUR0011_RS05575, 527030.3.3327.peg, BTHUR0011_RS22465, BTHUR0011_RS02695, BTHUR0011_RS10420, 527030.3.5766.peg, 527030.3.5960.peg, BTHUR0011_RS19090, BTHUR0011_RS06840, BTHUR0011_RS24720, BTHUR0011_RS19020, BTHUR0011_RS14560, 527030.3.5961.peg